# D-Glucarate and D-Galactarate Degradation (SMP0400398)

Organism: Eikenella corrodens ATCC 23834
Category: Metabolite Pathway / Metabolic
Propagated by homology from SMP0000816

## Summary
Galactarate is a naturally occurring dicarboxylic acid analog of D-galactose. E. coli can use both diacid sugars galactarate and D-glucarate as the sole source of carbon for growth. The initial step in the degradation of galactarate is its dehydration to 5-dehydro-4-deoxy-D-glucarate(2--) by galactarate dehydratase. Glucaric acid can also be dehydrated by a glucarate dehydratase resulting in water and 5-dehydro-4-deoxy-D-glucarate(2--). The 5-dehydro-4-deoxy-D-glucarate(2--) is then metabolized by a alpha-dehydro-beta-deoxy-D-glucarate aldolase resulting in pyruvic acid and a tartonate semialdehyde. Pyruvic acid interacts with coenzyme A through a NAD driven Pyruvate dehydrogenase complex resulting in a carbon dioxide, an NADH and an acetyl-CoA. The tartronate semialdehyde interacts with a hydrogen ion through a NADPH driven tartronate semialdehyde reductase resulting in a NADP and a glyceric acid. The glyceric acid is phosphorylated by an ATP-driven glycerate kinase 2 resulting in an ADP, a hydrogen ion and a 2-phosphoglyceric acid. The latter compound is dehydrated by an enolase resulting in the release of water and a phosphoenolpyruvic acid. The phosphoenolpyruvic acid interacts with a hydrogen ion through an ADP driven pyruvate kinase resulting in an ATP and a pyruvic acid. The pyruvic acid then interacts with water and an ATP through a phosphoenolpyruvate synthetase resulting in the release of a hydrogen ion, a phosphate, an AMP and a Phosphoenolpyruvic acid.